Cardiolipin Biosynthesis CL(i-16:0/i-16:0/i-18:0/19:0) (PW467626)

Organism: Homo sapiens
Category: Metabolic

Description:
Cardiolipin (CL) is an important component of the inner mitochondrial membrane where it constitutes about 20% of the total lipid composition. It is essential for the optimal function of numerous enzymes that are involved in mitochondrial energy metabolism (Wikipedia). Cardiolipin biosynthesis occurs mainly in the mitochondria, but there also exists an alternative synthesis route for CDP-diacylglycerol that takes place in the endoplasmic reticulum. This second route may supplement this pathway. All membrane-localized enzymes are coloured dark green in the image. First, dihydroxyacetone phosphate (or glycerone phosphate) from glycolysis is used by the cytosolic enzyme glycerol-3-phosphate dehydrogenase [NAD(+)] to synthesize sn-glycerol 3-phosphate. Second, the mitochondrial outer membrane enzyme glycerol-3-phosphate acyltransferase esterifies an acyl-group to the sn-1 position of sn-glycerol 3-phosphate to form 1-acyl-sn-glycerol 3-phosphate (lysophosphatidic acid or LPA). Third, the enzyme 1-acyl-sn-glycerol-3-phosphate acyltransferase converts LPA into phosphatidic acid (PA or 1,2-diacyl-sn-glycerol 3-phosphate) by esterifying an acyl-group to the sn-2 position of the glycerol backbone. PA is then transferred to the inner mitochondrial membrane to continue cardiolipin synthesis. Fourth, magnesium-dependent phosphatidate cytidylyltransferase catalyzes the conversion of PA into CDP-diacylglycerol. Fifth, CDP-diacylglycerol--glycerol-3-phosphate 3-phosphatidyltransferase synthesizes phosphatidylglycerophosphate (PGP). Sixth, phosphatidylglycerophosphatase and protein-tyrosine phosphatase dephosphorylates PGP to form phosphatidylglycerol (PG). Last, cardiolipin synthase catalyzes the synthesis of cardiolipin by transferring a phosphatidyl group from a second CDP-diacylglycerol to PG. It requires a divalent metal cation cofactor.

Reactions among these elements:
1. Dihydroxyacetone phosphate + NADH => Glycerol 3-phosphate + NAD; enzyme: Glycerol-3-phosphate dehydrogenase [NAD(+)], cytoplasmic (GPD1)

Proteins:
Glycerol-3-phosphate dehydrogenase [NAD(+)], cytoplasmic (GPD1, P21695); 1-Acyl-sn-glycerol-3-phosphate acyltransferase epsilon (AGPAT5, Q9NUQ2); Phosphatidate cytidylyltransferase 2 (CDS2, O95674); CDP-diacylglycerol--glycerol-3-phosphate 3-phosphatidyltransferase, mitochondrial (PGS1, Q32NB8); Phosphatidylglycerophosphatase and protein-tyrosine phosphatase 1 (PTPMT1, Q8WUK0); Cardiolipin synthase (CRLS1, Q9UJA2); Glycerol-3-phosphate acyltransferase

Genes in the diagram:
GPAM

Metabolites:
CDP-DG(i-16:0/i-16:0); Coenzyme A; Cytidine monophosphate; Cytidine triphosphate; Dihydroxyacetone phosphate; Glycerol 3-phosphate; Hydrogen Ion; Isohexadecanoyl-CoA; NAD; NADH; PG(16:0/16:0); Phosphate; Pyrophosphate; Water

References:
PMID 16678169, PMID 21173190, PMID 22409430, PMID 18238778, PMID 16460752